Cardiolipin Biosynthesis CL(14:0/22:6(4Z,7Z,10Z,13Z,16Z,19Z)/22:5(4Z,7Z,10Z,13Z,16Z)/20:3(11Z,14Z,17Z)) (SMP0221495)

Organism: Homo sapiens
Category: Metabolite Pathway / Metabolic

Description:
Cardiolipin (CL) is an important component of the inner mitochondrial membrane where it constitutes about 20% of the total lipid composition. It is essential for the optimal function of numerous enzymes that are involved in mitochondrial energy metabolism (Wikipedia). Cardiolipin biosynthesis occurs mainly in the mitochondria, but there also exists an alternative synthesis route for CDP-diacylglycerol that takes place in the endoplasmic reticulum. This second route may supplement this pathway. All membrane-localized enzymes are coloured dark green in the image. First, dihydroxyacetone phosphate (or glycerone phosphate) from glycolysis is used by the cytosolic enzyme glycerol-3-phosphate dehydrogenase [NAD(+)] to synthesize sn-glycerol 3-phosphate. Second, the mitochondrial outer membrane enzyme glycerol-3-phosphate acyltransferase esterifies an acyl-group to the sn-1 position of sn-glycerol 3-phosphate to form 1-acyl-sn-glycerol 3-phosphate (lysophosphatidic acid or LPA). Third, the enzyme 1-acyl-sn-glycerol-3-phosphate acyltransferase converts LPA into phosphatidic acid (PA or 1,2-diacyl-sn-glycerol 3-phosphate) by esterifying an acyl-group to the sn-2 position of the glycerol backbone. PA is then transferred to the inner mitochondrial membrane to continue cardiolipin synthesis. Fourth, magnesium-dependent phosphatidate cytidylyltransferase catalyzes the conversion of PA into CDP-diacylglycerol. Fifth, CDP-diacylglycerol--glycerol-3-phosphate 3-phosphatidyltransferase synthesizes phosphatidylglycerophosphate (PGP). Sixth, phosphatidylglycerophosphatase and protein-tyrosine phosphatase dephosphorylates PGP to form phosphatidylglycerol (PG). Last, cardiolipin synthase catalyzes the synthesis of cardiolipin by transferring a phosphatidyl group from a second CDP-diacylglycerol to PG. It requires a divalent metal cation cofactor.

Reactions among these elements:
1. Dihydroxyacetone phosphate + NADH => Glycerol 3-phosphate + NAD; catalysed by Glycerol-3-phosphate dehydrogenase [NAD(+)], cytoplasmic (GPD1)
2. CDP-DG(14:0/18:1(9Z)) + Glycerol 3-phosphate => PGP(14:0/18:1(9Z)) + Cytidine monophosphate; catalysed by CDP-diacylglycerol--glycerol-3-phosphate 3-phosphatidyltransferase, mitochondrial
3. Tetradecanoyl-CoA  + Glycerol 3-phosphate => Coenzyme A + LysoPA(14:0/0:0); catalysed by Glycerol-3-phosphate acyltransferase (GPAM), glycerol-3-phosphate acyltransferase
4. LysoPA(14:0/0:0) + Oleoyl-CoA => Coenzyme A + PA(14:0/18:1(9Z)); catalysed by 1-Acyl-sn-glycerol-3-phosphate acyltransferase epsilon

Proteins:
Glycerol-3-phosphate dehydrogenase [NAD(+)], cytoplasmic (GPD1, P21695); 1-Acyl-sn-glycerol-3-phosphate acyltransferase epsilon (AGPAT5, Q9NUQ2); Phosphatidate cytidylyltransferase 2 (CDS2, O95674); CDP-diacylglycerol--glycerol-3-phosphate 3-phosphatidyltransferase, mitochondrial (PGS1, Q32NB8); Phosphatidylglycerophosphatase and protein-tyrosine phosphatase 1 (PTPMT1, Q8WUK0); Cardiolipin synthase (CRLS1, Q9UJA2); Glycerol-3-phosphate acyltransferase

Genes in the diagram:
GPAM

Metabolites:
CDP-DG(14:0/18:1(9Z)); Coenzyme A; Cytidine monophosphate; Cytidine triphosphate; Dihydroxyacetone phosphate; Glycerol 3-phosphate; Hydrogen Ion; LysoPA(14:0/0:0); NAD; NADH; Oleoyl-CoA; PA(14:0/18:1(9Z)); PG(16:0/16:0); PGP(14:0/18:1(9Z)); Phosphate; Pyrophosphate; Tetradecanoyl-CoA ; Water

References:
PMID 16678169, PMID 21173190, PMID 22409430, PMID 16460752, PMID 24549054, PMID 7772607, PMID 14702039, PMID 17974005